Pyrimidine metabolism in an organism or community that the file does not name
Subsystem of PS_utrecht_gapfilled_RCH2-TRHL-2 (NJPBioInfoProjects/bf768_final_project_psimiae_database), a genome-scale metabolic model of an organism or community that the file does not name. It holds 20 reactions.
The model file names no subsystems; reactions are grouped by the subsystem or pathway that their identifiers have in BiGG, VMH, KEGG or MetaCyc, so a group may be only a fragment of its pathway.

- L-Aspartate + Carbamoylphosphate => H+ + N-Carbamoyl-L-aspartate + Phosphate in the cytosol. Carbamoyl-phosphate:L-aspartate carbamoyltransferase (EC 2.1.3.2), no gene assigned.
- N-Carbamoyl-L-aspartate + H+ => S-Dihydroorotate + H2O in the cytosol. (S)-Dihydroorotate amidohydrolase (EC 3.5.2.3), no gene assigned.
- S-Dihydroorotate + Fumarate => Succinate + Orotate in the cytosol. Fumarate dependent DHORD (EC 1.3.98.1), no gene assigned.
- PRPP + Orotate => PPi + Orotidylic acid + H+ in the cytosol. Orotidine-5'-phosphate:diphosphate phospho-alpha-D-ribosyl-transferase (EC 2.4.2.10), no gene assigned.
- H+ + Orotidylic acid => CO2 + UMP in the cytosol. orotidine-5'-phosphate carboxy-lyase (UMP-forming) (EC 4.1.1.23), no gene assigned.
- 2 H+ + Glucose-1-phosphate + UMP => UDP-glucose + H2O in the cytosol. UDP-glucose glucophosphohydrolase (EC 3.6.1.9, 3.6.1.45, 3.6.1.8), no gene assigned.
- UMP + PPi + H+ => Uracil + PRPP in the cytosol. UMP:diphosphate phospho-alpha-D-ribosyltransferase (EC 2.4.2.9), no gene assigned.
- Uracil + deoxyribose-1-phosphate => Phosphate + Deoxyuridine in the cytosol. deoxyuridine:orthophosphate 2-deoxy-D-ribosyltransferase (EC 2.4.2.4, 2.4.2.23, 2.4.2.1, 2.4.2.3), no gene assigned.
- ATP + Deoxyuridine => H+ + ADP + dUMP in the cytosol. ATP:deoxyuridine 5'-phosphotransferase (EC 2.7.1.21), no gene assigned.
- FADH2 + 5-10-Methylenetetrahydrofolate + dUMP => dTMP + H+ + FAD + Tetrahydrofolate in the cytosol. 5,10-methylenetetrahydrofolate,NADPH:dUMP C-methyltransferase (EC 2.1.1.148), no gene assigned.
- dTMP + ATP + H+ => dTDP + ADP in the cytosol. ATP:dTMP phosphotransferase (EC 2.7.4.12, 2.7.4.9, 2.7.4.13), no gene assigned.
- ATP + dTDP => TTP + ADP in the cytosol. ATP:dTDP phosphotransferase (EC 2.7.4.6), no gene assigned.
- H+ + ATP + UMP => ADP + UDP in the cytosol. ATP:UMP phosphotransferase (EC 2.7.4.4, 2.7.4.22, 2.7.4.14), no gene assigned.
- NAD + S-Dihydroorotate => NADH + H+ + Orotate in the cytosol. (S)-dihydroorotate:NAD+ oxidoreductase (EC 1.3.3.2, 1.3.1.14), no gene assigned.
- H+ + ATP + CMP => CDP + ADP in the cytosol. ATP:CMP phosphotransferase (EC 2.7.4.25, 2.7.4.14), no gene assigned.
- ATP + CDP => CTP + ADP in the cytosol. ATP:CDP phosphotransferase (EC 2.7.4.6), no gene assigned.
- CDP + trdrd => trdox + dCDP + H2O in the cytosol. 2'-Deoxycytidine diphosphate:oxidized-thioredoxin 2'-oxidoreductase (EC 1.17.4.1), no gene assigned.
- ATP + dCDP => dCTP + ADP in the cytosol. ATP:dCDP phosphotransferase (EC 2.7.4.6), no gene assigned.
- UDP + ATP => ADP + UTP in the cytosol. ATP:UDP phosphotransferase (EC 2.7.4.6), no gene assigned.
- ATP + NH3 + UTP => 2 H+ + ADP + Phosphate + CTP in the cytosol. UTP:ammonia ligase(ADP-forming) (EC 6.3.4.2), no gene assigned.